Riboflavin metabolism in Pseudomonas aeruginosa PAO1
Subsystem of Pseudomonas_aeruginosa_PAO1_SEED_model (yw595/SEED), a genome-scale metabolic model of Pseudomonas aeruginosa PAO1. It holds 8 reactions and 6 genes.
The model file names no subsystems; reactions are grouped by the subsystem or pathway that their identifiers have in BiGG, VMH, KEGG or MetaCyc, so a group may be only a fragment of its pathway.

reaction | equation | compartment | EC | gene rule | PMID
rxn02474: 5-amino-6-(5-phosphoribitylamino)uracil:NADP+ 1'-oxidoreductase | NADP + 5-Amino-6--5-phosphoribitylaminouracil <=> NADPH + H+ + 5-Amino-6--5-phosphoribosylaminouracil | cytosol | 1.1.1.193 | ribD | -
rxn00300: GTP 7,8-8,9-dihydrolase (pyrophosphate-forming) | 3 H2O + GTP => PPi + Formate + H+ + 2,5-Diamino-6-(5'-phosphoribosylamino)-4-pyrimidineone | cytosol | 3.5.4.25 | PA4054,PA4047 | -
rxn02475: 2,5-Diamino-6-hydroxy-4-(5-phosphoribosylamino)-pyrimidine | H2O + H+ + 2,5-Diamino-6-(5'-phosphoribosylamino)-4-pyrimidineone => NH3 + 5-Amino-6--5-phosphoribosylaminouracil | cytosol | 3.5.4.26 | ribD | -
rxn05039: pyrimidine phosphatase | H2O + 5-Amino-6--5-phosphoribitylaminouracil => Phosphate + H+ + 4--1-D-Ribitylamino-5-aminouracil | cytosol | 3.1.3.- | aceK | -
rxn03080: 6,7-Dimethyl-8-(1-D-ribityl)lumazine:6,7-dimethyl-8-(1-D-ribityl) | 4--1-D-Ribitylamino-5-aminouracil + 3-4-dihydroxy-2-butanone4-phosphate <=> 2 H2O + Phosphate + H+ + 6-7-Dimethyl-8--1-D-ribityllumazine | cytosol | 2.5.1.78 | ribE | -
rxn00048: 6,7-Dimethyl-8-(1-D-ribityl)lumazine:6,7-dimethyl-8-(1-D-ribityl) | 2 6-7-Dimethyl-8--1-D-ribityllumazine => Riboflavin + 4--1-D-Ribitylamino-5-aminouracil | cytosol | 2.5.1.9 | PA4053,PA4055 | -
rxn00392: ATP:riboflavin 5'-phosphotransferase | ATP + Riboflavin <=> ADP + FMN | cytosol | 2.7.1.26 | ribF | -
rxn00122: ATP:FMN adenylyltransferase | ATP + FMN => PPi + FAD | cytosol | 2.7.7.2 | ribF | -